Cardiolipin Biosynthesis CL(14:0/18:2(9Z,11Z)/a-21:0/22:0) (SMP0201059, PW202752)

Organism: Homo sapiens
Category: Metabolic

Description:
Cardiolipin (CL) is an important component of the inner mitochondrial membrane where it constitutes about 20% of the total lipid composition. It is essential for the optimal function of numerous enzymes that are involved in mitochondrial energy metabolism (Wikipedia). Cardiolipin biosynthesis occurs mainly in the mitochondria, but there also exists an alternative synthesis route for CDP-diacylglycerol that takes place in the endoplasmic reticulum. This second route may supplement this pathway. All membrane-localized enzymes are coloured dark green in the image. First, dihydroxyacetone phosphate (or glycerone phosphate) from glycolysis is used by the cytosolic enzyme glycerol-3-phosphate dehydrogenase [NAD(+)] to synthesize sn-glycerol 3-phosphate. Second, the mitochondrial outer membrane enzyme glycerol-3-phosphate acyltransferase esterifies an acyl-group to the sn-1 position of sn-glycerol 3-phosphate to form 1-acyl-sn-glycerol 3-phosphate (lysophosphatidic acid or LPA). Third, the enzyme 1-acyl-sn-glycerol-3-phosphate acyltransferase converts LPA into phosphatidic acid (PA or 1,2-diacyl-sn-glycerol 3-phosphate) by esterifying an acyl-group to the sn-2 position of the glycerol backbone. PA is then transferred to the inner mitochondrial membrane to continue cardiolipin synthesis. Fourth, magnesium-dependent phosphatidate cytidylyltransferase catalyzes the conversion of PA into CDP-diacylglycerol. Fifth, CDP-diacylglycerol--glycerol-3-phosphate 3-phosphatidyltransferase synthesizes phosphatidylglycerophosphate (PGP). Sixth, phosphatidylglycerophosphatase and protein-tyrosine phosphatase dephosphorylates PGP to form phosphatidylglycerol (PG). Last, cardiolipin synthase catalyzes the synthesis of cardiolipin by transferring a phosphatidyl group from a second CDP-diacylglycerol to PG. It requires a divalent metal cation cofactor.

References:
PMID 16678169, PMID 21173190, PMID 22409430, PMID 16460752, PMID 24549054, PMID 7772607, PMID 14702039, PMID 17974005